# Lysine degradation - Pseudomonas aeruginosa PAO1
KEGG pathway pae00310
Organism: Pseudomonas aeruginosa PAO1 (Prokaryotes > Bacteria > other Gammaproteobacteria > Pseudomonas)
Derived from the reference map by orthology, which does not show that the pathway is active here.
Class: Metabolism > Amino acid metabolism

## Lysine degradation, bacteria, L-lysine => glutarate => succinate/acetyl-CoA (module M00957, partly present)
(1) L-Lysine => 5-Aminopentanamide. Reaction R00449. No gene is listed for this step.
(2) 5-Aminopentanamide => 5-Aminopentanoate. 5-Aminopentanamide + H2O <=> 5-Aminopentanoate + Ammonia (R02273, EC 3.5.1.30). Catalysed by 5-aminopentanamidase: PA2074.
(3) 5-Aminopentanoate <=> 5-Oxopentanoate. 5-Aminopentanoate + 2-Oxoglutarate <=> 5-Oxopentanoate + L-Glutamate (R02274, EC 2.6.1.48). Catalysed by 5-aminovalerate/4-aminobutyrate aminotransferase: PA0266.
(4) 5-Oxopentanoate <=> Glutarate. 5-Oxopentanoate + NAD+ + H2O <=> Glutarate + NADH + H+ (R02401, EC 1.2.1.20). Catalysed by succinate-semialdehyde dehydrogenase / glutarate-semialdehyde dehydrogenase: gabD (PA0265).
(5) Glutarate + 2-Oxoglutarate => (S)-2-Hydroxyglutarate + Succinate. Reaction R12216. No gene is listed for this step.
(6) (S)-2-Hydroxyglutarate => 2-Oxoglutarate. Reaction R12217. No gene is listed for this step.
(7) From the product of step 4: Glutarate => Glutaryl-CoA. Glutarate + Succinyl-CoA <=> Glutaryl-CoA + Succinate (R13035, EC 2.8.3.-). Catalysed by glutaryl-CoA transferase: PA0446.
(8) Glutaryl-CoA => Crotonoyl-CoA. Glutaryl-CoA + Electron-transferring flavoprotein <=> Crotonoyl-CoA + Reduced electron-transferring flavoprotein + CO2 (R02488, EC 1.3.8.6). Catalysed by glutaryl-CoA dehydrogenase: gcdH (PA0447).
(9) Crotonoyl-CoA => (S)-3-Hydroxybutanoyl-CoA. (S)-3-Hydroxybutanoyl-CoA <=> Crotonoyl-CoA + H2O (R03026, EC 4.2.1.17). Catalysed by enoyl-CoA hydratase: PA1629, PA3591; 3-hydroxyacyl-CoA dehydrogenase / enoyl-CoA hydratase / 3-hydroxybutyryl-CoA epimerase: PA1737; 3-hydroxyacyl-CoA dehydrogenase / enoyl-CoA hydratase / 3-hydroxybutyryl-CoA epimerase / enoyl-CoA isomerase: faoA (PA3014).
(10) (S)-3-Hydroxybutanoyl-CoA <=> Acetoacetyl-CoA. (S)-3-Hydroxybutanoyl-CoA + NAD+ <=> Acetoacetyl-CoA + NADH + H+ (R01975, EC 1.1.1.35). Catalysed by 3-hydroxyacyl-CoA dehydrogenase / enoyl-CoA hydratase / 3-hydroxybutyryl-CoA epimerase: PA1737; 3-hydroxyacyl-CoA dehydrogenase / enoyl-CoA hydratase / 3-hydroxybutyryl-CoA epimerase / enoyl-CoA isomerase: faoA.
(11) Acetoacetyl-CoA => Acetyl-CoA. 2 Acetyl-CoA <=> CoA + Acetoacetyl-CoA (R00238, EC 2.3.1.9). Catalysed by acetyl-CoA C-acetyltransferase: PA1736, atoB (PA2001), PA2553, PA3925, PA4785.

## Further reactions
  Delta1-Piperideine-2-carboxylate => L-Pipecolate. L-Pipecolate + NADP+ <=> Delta1-Piperideine-2-carboxylate + NADPH + H+ (R02203, EC 1.5.1.21). Catalysed by delta1-piperideine-2-carboxylate reductase: PA1252.
  L-Pipecolate => (S)-2,3,4,5-Tetrahydropyridine-2-carboxylate. (S)-2,3,4,5-Tetrahydropyridine-2-carboxylate <=> L-Pipecolate (R08414). Catalysed by L-pipecolate oxidase: PA1028.
  L-2-Aminoadipate 6-semialdehyde <=> L-2-Aminoadipate (R13037). Catalysed by L-aminoadipate-semialdehyde dehydrogenase: PA1027.
  [Dihydrolipoyllysine-residue succinyltransferase] S-glutaryldihydrolipoyllysine => Glutaryl-CoA. Glutaryl-CoA + Enzyme N6-(dihydrolipoyl)lysine <=> CoA + [Dihydrolipoyllysine-residue succinyltransferase] S-glutaryldihydrolipoyllysine (R02571, EC 2.3.1.61). Catalysed by 2-oxoglutarate dehydrogenase E2 component (dihydrolipoamide succinyltransferase): sucB (PA1586).
  Enzyme N6-(dihydrolipoyl)lysine => Enzyme N6-(lipoyl)lysine. Enzyme N6-(dihydrolipoyl)lysine + NAD+ <=> Enzyme N6-(lipoyl)lysine + NADH + H+ (R07618, EC 1.8.1.4). Catalysed by dihydrolipoyl dehydrogenase: lpdG (PA1587), lpdV (PA2250), lpd3 (PA4829).
  4-Trimethylammoniobutanal => 4-Trimethylammoniobutanoate. 4-Trimethylammoniobutanal + NAD+ + H2O <=> 4-Trimethylammoniobutanoate + NADH + H+ (R03283, EC 1.2.1.3). Catalysed by aldehyde dehydrogenase (NAD+): PA1027, PA4899.

## Compounds on the reference map, across all species
Acetyl-CoA; 2-Oxoglutarate; Glycine; Succinate; L-Lysine; Thiamin diphosphate; Butanoyl-CoA; Acetoacetate; 2-Oxoadipate; Acetoacetyl-CoA; L-Pipecolate; 5-Aminopentanoate; N6-(L-1,3-Dicarboxypropyl)-L-lysine; (S)-2,3,4,5-Tetrahydropyridine-2-carboxylate; Carnitine; Glutarate; Glutaryl-CoA; D-Lysine; Crotonoyl-CoA; L-2-Aminoadipate; 5-Aminopentanamide; (R)-2-Hydroxyglutarate; (3S)-3,6-Diaminohexanoate; (S)-3-Hydroxybutanoyl-CoA; 4-Trimethylammoniobutanal; 4-Trimethylammoniobutanoate; (3S,5S)-3,5-Diaminohexanoate; Procollagen 5-hydroxy-L-lysine; (3S)-3-Hydroxy-N6,N6,N6-trimethyl-L-lysine; Cadaverine; Protein lysine; N6-Acetyl-L-lysine; 5-Acetamidopentanoate; (S)-2-Hydroxyglutarate; 6-Amino-2-oxohexanoate; 5-Oxopentanoate; 5-Phosphooxy-L-lysine; (S)-5-Amino-3-oxohexanoic acid; N6,N6,N6-Trimethyl-L-lysine; D-Lysopine; L-2-Aminoadipate 6-semialdehyde; Delta1-Piperideine-2-carboxylate; 5-(D-Galactosyloxy)-L-lysine-procollagen; (2R,5S)-2,5-Diaminohexanoate; L-3-Aminobutyryl-CoA; Protein N6-methyl-L-lysine; Protein N6,N6-dimethyl-L-lysine; Protein N6,N6,N6-trimethyl-L-lysine; 6-Acetamido-2-oxohexanoate; 2-Amino-5-oxohexanoate; [Dihydrolipoyllysine-residue succinyltransferase] S-glutaryldihydrolipoyllysine; 5-Aminopentanal; Enzyme N6-(lipoyl)lysine; Enzyme N6-(dihydrolipoyl)lysine; L-Hydroxylysine; 4-Carboxy-1-hydroxybutyryl-ThPP

## Related pathways
  Citrate cycle (TCA cycle); Lysine biosynthesis; Biotin metabolism

## References
  Vaz FM and Wanders RJ. Carnitine biosynthesis in mammals. Biochem J 361:417-29 (2002) doi:10.1042/bj3610417
  Large PJ and Robertson A. The route of lysine breakdown in Candida tropicalis. FEMS Microbiol Lett 66:209-13 (1991) PMID:1682209
